A KEGG organism pathway
Organism: Taylorella asinigenitalis 14/45 (Prokaryotes > Bacteria > Betaproteobacteria > Taylorella)
Genes are placed on KEGG's reference pathway by orthology. The organism may not use every step.

[Reaction sequence 1 (genes listed for only part of it)]
1. D-Glyceraldehyde 3-phosphate + Pyruvate <=> 1-Deoxy-D-xylulose 5-phosphate. Pyruvate + D-Glyceraldehyde 3-phosphate <=> 1-Deoxy-D-xylulose 5-phosphate + CO2 (R05636, EC 2.2.1.7). Catalysed by 1-deoxy-D-xylulose-5-phosphate synthase: dxs (KUM_0296).
2. 1-Deoxy-D-xylulose 5-phosphate => 2-C-Methyl-D-erythritol 4-phosphate. 2-C-Methyl-D-erythritol 4-phosphate + NADP+ <=> 1-Deoxy-D-xylulose 5-phosphate + NADPH + H+ (R05688, EC 1.1.1.267). Catalysed by 1-deoxy-D-xylulose-5-phosphate reductoisomerase: dxr (KUM_0098).
3. 2-C-Methyl-D-erythritol 4-phosphate => 4-(Cytidine 5'-diphospho)-2-C-methyl-D-erythritol. Reaction R05633. No gene is listed for this step.
4. 4-(Cytidine 5'-diphospho)-2-C-methyl-D-erythritol => 2-Phospho-4-(cytidine 5'-diphospho)-2-C-methyl-D-erythritol. 4-(Cytidine 5'-diphospho)-2-C-methyl-D-erythritol + ATP <=> 2-Phospho-4-(cytidine 5'-diphospho)-2-C-methyl-D-erythritol + ADP (R05634, EC 2.7.1.148). Catalysed by 4-diphosphocytidyl-2-C-methyl-D-erythritol kinase: ispE (KUM_1279).
5. 2-Phospho-4-(cytidine 5'-diphospho)-2-C-methyl-D-erythritol => 2-C-Methyl-D-erythritol 2,4-cyclodiphosphate. Reaction R05637. No gene is listed for this step.
6. 2-C-Methyl-D-erythritol 2,4-cyclodiphosphate => 1-Hydroxy-2-methyl-2-butenyl 4-diphosphate. 2-C-Methyl-D-erythritol 2,4-cyclodiphosphate + 2 Reduced ferredoxin <=> 1-Hydroxy-2-methyl-2-butenyl 4-diphosphate + H2O + 2 Oxidized ferredoxin (R08689, EC 1.17.7.1). Catalysed by (E)-4-hydroxy-3-methylbut-2-enyl-diphosphate synthase: ispG (KUM_0798). Alternatively: 1-Hydroxy-2-methyl-2-butenyl 4-diphosphate + H2O + Oxidized flavodoxin <=> 2-C-Methyl-D-erythritol 2,4-cyclodiphosphate + Reduced flavodoxin (R10859, EC 1.17.7.3). Catalysed by (E)-4-hydroxy-3-methylbut-2-enyl-diphosphate synthase: ispG.
7. 1-Hydroxy-2-methyl-2-butenyl 4-diphosphate => Isopentenyl diphosphate. 1-Hydroxy-2-methyl-2-butenyl 4-diphosphate + 2 Reduced ferredoxin + 2 H+ <=> Isopentenyl diphosphate + 2 Oxidized ferredoxin + H2O (R05884, EC 1.17.7.4). Catalysed by 4-hydroxy-3-methylbut-2-en-1-yl diphosphate reductase: ispH (KUM_1180).
8. Isopentenyl diphosphate <=> Dimethylallyl diphosphate. Reaction R01123. No gene is listed for this step.

[Reaction sequence 2 (genes listed for only part of it)]
1. Dimethylallyl diphosphate + Isopentenyl diphosphate => Geranyl diphosphate. Dimethylallyl diphosphate + Isopentenyl diphosphate <=> Diphosphate + Geranyl diphosphate (R01658, EC 2.5.1.1). Catalysed by farnesyl diphosphate synthase: ispA (KUM_0297).
2. Geranyl diphosphate + Isopentenyl diphosphate => trans,trans-Farnesyl diphosphate. Geranyl diphosphate + Isopentenyl diphosphate <=> Diphosphate + trans,trans-Farnesyl diphosphate (R02003, EC 2.5.1.10). Catalysed by farnesyl diphosphate synthase: ispA.
3. trans,trans-Farnesyl diphosphate + Isopentenyl diphosphate => Geranylgeranyl diphosphate. Reaction R02061. No gene is listed for this step.

[Further reactions]
* trans-Anhydromevalonate 5-phosphate => Isopentenyl phosphate. trans-Anhydromevalonate 5-phosphate <=> Isopentenyl phosphate + CO2 (R12895, EC 4.1.1.126). Catalysed by flavin prenyltransferase: KUM_1410.
* 1-Hydroxy-2-methyl-2-butenyl 4-diphosphate => Dimethylallyl diphosphate. Dimethylallyl diphosphate + 2 Oxidized ferredoxin + H2O <=> 1-Hydroxy-2-methyl-2-butenyl 4-diphosphate + 2 Reduced ferredoxin + 2 H+ (R08210, EC 1.17.7.4). Catalysed by 4-hydroxy-3-methylbut-2-en-1-yl diphosphate reductase: ispH.
* trans,trans-Farnesyl diphosphate => di-trans,poly-cis-Undecaprenyl diphosphate. trans,trans-Farnesyl diphosphate + 8 Isopentenyl diphosphate <=> di-trans,poly-cis-Undecaprenyl diphosphate + 8 Diphosphate (R06447, EC 2.5.1.31). Catalysed by undecaprenyl diphosphate synthase: uppS (KUM_0100).
* trans,trans-Farnesyl diphosphate => all-trans-Octaprenyl diphosphate. trans,trans-Farnesyl diphosphate + 5 Isopentenyl diphosphate <=> all-trans-Octaprenyl diphosphate + 5 Diphosphate (R09248, EC 2.5.1.90). Catalysed by octaprenyl-diphosphate synthase: ispB (KUM_1356).

[Compounds on the reference map, across all species]
Pyruvate; Acetyl-CoA; D-Glyceraldehyde 3-phosphate; Isopentenyl diphosphate; Dimethylallyl diphosphate; Acetoacetyl-CoA; Geranyl diphosphate; Geranylgeranyl diphosphate; (S)-3-Hydroxy-3-methylglutaryl-CoA; (R)-Mevalonate; trans,trans-Farnesyl diphosphate; (R)-5-Phosphomevalonate; (2E,6E)-Farnesol; (R)-5-Diphosphomevalonate; all-trans-Hexaprenyl diphosphate; cis-1,4-Polyisoprene; 2-trans,6-trans-Farnesal; all-trans-Nonaprenyl diphosphate; all-trans-Octaprenyl diphosphate; all-trans-Heptaprenyl diphosphate; Protein C-terminal S-farnesyl-L-cysteine; di-trans,poly-cis-Undecaprenyl diphosphate; Protein C-terminal S-farnesyl-L-cysteine methyl ester; Phytyl diphosphate; ditrans,polycis-Polyprenyl diphosphate; Polyprenol; 2-C-Methyl-D-erythritol 4-phosphate; 4-(Cytidine 5'-diphospho)-2-C-methyl-D-erythritol; 2-Phospho-4-(cytidine 5'-diphospho)-2-C-methyl-D-erythritol; 1-Deoxy-D-xylulose 5-phosphate; 2-C-Methyl-D-erythritol 2,4-cyclodiphosphate; 1-Hydroxy-2-methyl-2-butenyl 4-diphosphate; Isoprene; 2-cis,6-trans-Farnesyl diphosphate; all-trans-Decaprenyl diphosphate; trans,octacis-Decaprenyl diphosphate; Farnesylcysteine; 2-cis,6-cis-Farnesyl diphosphate; tritrans,heptacis-Undecaprenyl diphosphate; trans,polycis-Polyprenyl diphosphate; S-Farnesyl protein; trans,trans-Farnesyl phosphate; Isopentenyl phosphate; (R)-Mevalonate 3-phosphate; (R)-Mevalonate 3,5-bisphosphate; trans-Anhydromevalonate 5-phosphate

Name of this pathway: Terpenoid backbone biosynthesis - Taylorella asinigenitalis 14/45
KEGG pathway tat00900
Class: Metabolism > Metabolism of terpenoids and polyketides

Terpenoids, also known as isoprenoids, are a large class of natural products consisting of isoprene (C5) units. There are two biosynthetic pathways, the mevalonate pathway and the non-mevalonate pathway or the MEP/DOXP pathway, for the terpenoid building blocks: isopentenyl diphosphate (IPP) and dimethylallyl diphosphate (DMAPP). The action of prenyltransferases then generates higher-order building blocks: geranyl diphosphate (GPP), farsenyl diphosphate (FPP), and geranylgeranyl diphosphate (GGPP), which are the precursors of monoterpenoids (C10), sesquiterpenoids (C15), and diterpenoids (C20), respectively. Condensation of these building blocks gives rise to the precursors of sterols (C30) and carotenoids (C40). The MEP/DOXP pathway is absent in higher animals and fungi, but in green plants the MEP/DOXP and mevalonate pathways co-exist in separate cellular compartments. The MEP/DOXP pathway, operating in the plastids, is responsible for the formation of essential oil monoterpenes and linalyl acetate, some sesquiterpenes, diterpenes, and carotenoids and phytol. The mevalonate pathway, operating in the cytosol, gives rise to triterpenes, sterols, and most sesquiterpenes.

[Related pathways]
* Glycolysis / Gluconeogenesis; Ubiquinone and other terpenoid-quinone biosynthesis; Cysteine and methionine metabolism; Carotenoid biosynthesis
